A KEGG organism pathway
Organism: Stenotrophomonas sp. P2112 (Prokaryotes > Bacteria > other Gammaproteobacteria > Stenotrophomonas)
Projected from a reference pathway through KEGG orthologs, so not all of it need apply to this organism.
Only part of this genome's gene assignments is listed here.

Reactions:
* Hydrogen selenide => Selenophosphoric acid. ATP + Hydrogen selenide + H2O <=> AMP + Selenophosphoric acid + Orthophosphate (R03595, EC 2.7.9.3). Catalysed by selenide, water dikinase: selD (ACEPA4_16260).
* L-Seryl-tRNA(Sec) + Selenophosphoric acid => L-Selenocysteinyl-tRNA(Sec). L-Seryl-tRNA(Sec) + Selenophosphoric acid <=> L-Selenocysteinyl-tRNA(Sec) + Orthophosphate (R08219, EC 2.9.1.1). Catalysed by L-seryl-tRNA(Ser) seleniumtransferase: selA (ACEPA4_16245).
* Se-Methyl-L-selenocysteine => Methaneselenol. Se-Methyl-L-selenocysteine + H2O <=> Pyruvate + Ammonia + Methaneselenol (R09366, EC 4.4.1.1). Catalysed by cystathionine gamma-lyase: ACEPA4_02665.
* Selenohomocysteine => L-Selenomethionine. Selenohomocysteine + 5-Methyltetrahydropteroyltri-L-glutamate <=> L-Selenomethionine + Tetrahydropteroyltri-L-glutamate (R09365, EC 2.1.1.13). Catalysed by 5-methyltetrahydrofolate--homocysteine methyltransferase: metH (ACEPA4_12915).
* L-Selenomethionine => Methaneselenol. L-Selenomethionine + H2O <=> Methaneselenol + Ammonia + 2-Oxobutanoate (R04770, EC 4.4.1.1). Catalysed by cystathionine gamma-lyase: ACEPA4_02665.
* L-Selenomethionine => Selenomethionyl-tRNA(Met). ATP + L-Selenomethionine + tRNA(Met) <=> AMP + Diphosphate + Selenomethionyl-tRNA(Met) (R04773, EC 6.1.1.10). Catalysed by methionyl-tRNA synthetase: metG (ACEPA4_14500).
* Selenite => Hydrogen selenide. Hydrogen selenide + 3 NADP+ + 3 H2O <=> Selenite + 3 NADPH + 5 H+ (R03596, EC 1.8.1.9). Catalysed by thioredoxin reductase (NADPH): trxB (ACEPA4_09830).
* Methylselenic acid => Methaneselenol. 2 NADPH + 2 H+ + Methylselenic acid <=> 2 NADP+ + 2 H2O + Methaneselenol (R09372, EC 1.8.1.9). Catalysed by thioredoxin reductase (NADPH): trxB.

Name of this pathway: Selenocompound metabolism - Stenotrophomonas sp. P2112
KEGG pathway stez00450
Class: Metabolism > Metabolism of other amino acids
